1A01 (sirno/niche_expansion_data): Energy Metabolism
Organism: an organism or community that the file does not name
5 reactions and 3 genes.
The model file names no subsystems; reactions are grouped by the subsystem or pathway that their identifiers have in BiGG, VMH, KEGG or MetaCyc, so a group may be only a fragment of its pathway.

1. Formate Dehydrogenase (menaquinone-8) (periplasm) 2 protons (FDH5r2pp), EC 1.2.2.1
   3 H+ [cytosol] + Menaquinone 8 [cytosol] + Formate [periplasm] => Menaquinol 8 [cytosol] + CO2 [periplasm] + 2 H+ [periplasm]
   Genes: SEED_fig_666_1450_peg_1266

2. Quinon:iron(III) oxidoreductase (FERIRDe)
   2 Fe3+ [extracellular space] + Ubiquinol [cytosol] => 2 Fe2+ [extracellular space] + 2 H+ [extracellular space] + Ubiquinone [cytosol]

3. Hydrogenase (menaquinone8: 2 protons) (HYD2)
   2 H+ [cytosol] + H2 [cytosol] + Menaquinone 8 [cytosol] => Menaquinol 8 [cytosol] + 2 H+ [extracellular space]
   Genes: SEED_fig_666_1450_peg_2742

4. NAD:FAD oxidoreductase (NADFADOR)
   FADH2 + 2 NAD+ + Ferredoxin (reduced form 4:2) <=> FAD + 2 NADH + Ferredoxin (oxidized form 4:2)  (cytosol)

5. Periplasmic Cytochromes Intracellular cytochrome electron transfer (proton coupled, 1 H+ in) (PPCCYTC1pp)
   H+ [cytosol] + Ferricytochrome c [cytosol] + Periplasmic cytochromes c type - reduced [periplasm] => H+ [periplasm] + Ferrocytochrome C [cytosol] + Periplasmic cytochromes c type oxidized [periplasm]
   Genes: SEED_fig_666_1450_peg_5004

Genes: SEED_fig_666_1450_peg_1266, SEED_fig_666_1450_peg_2742, SEED_fig_666_1450_peg_5004